A KEGG organism pathway
Organism: Bombus pyrosoma (Eukaryotes > Animals > Insects > Hymenoptera) (part 1 of 2)
Derived from the reference map by orthology, which does not show that the pathway is active here.

Reaction sequence 1:
Step 1: Acetyl-CoA <=> Acetoacetyl-CoA. 2 Acetyl-CoA <=> CoA + Acetoacetyl-CoA (R00238, EC 2.3.1.16, 2.3.1.9). Catalysed by acetyl-CoA C-acetyltransferase: Acat1 (122570325), Acat2 (122574439); acetyl-CoA acyltransferase 2: yip2 (122571971); acetyl-CoA acyltransferase: Mtpbeta (122567255).
Step 2: Acetoacetyl-CoA + Acetyl-CoA <=> (S)-3-Hydroxy-3-methylglutaryl-CoA. (S)-3-Hydroxy-3-methylglutaryl-CoA + CoA <=> Acetyl-CoA + H2O + Acetoacetyl-CoA (R01978, EC 2.3.3.10). Catalysed by hydroxymethylglutaryl-CoA synthase: Hmgs (122567483).
Step 3: (S)-3-Hydroxy-3-methylglutaryl-CoA <=> (R)-Mevalonate. (R)-Mevalonate + CoA + 2 NADP+ <=> (S)-3-Hydroxy-3-methylglutaryl-CoA + 2 NADPH + 2 H+ (R02082, EC 1.1.1.34). Catalysed by hydroxymethylglutaryl-CoA reductase (NADPH): Hmgcr (122567149).
Step 4: (R)-Mevalonate <=> (R)-5-Phosphomevalonate. ATP + (R)-Mevalonate <=> ADP + (R)-5-Phosphomevalonate (R02245, EC 2.7.1.36). Catalysed by mevalonate kinase: 122572611.
Step 5: (R)-5-Phosphomevalonate <=> (R)-5-Diphosphomevalonate. ATP + (R)-5-Phosphomevalonate <=> ADP + (R)-5-Diphosphomevalonate (R03245, EC 2.7.4.2). Catalysed by phosphomevalonate kinase: Pmvk (122570002).
Step 6: (R)-5-Diphosphomevalonate <=> Isopentenyl diphosphate. ATP + (R)-5-Diphosphomevalonate <=> ADP + Orthophosphate + Isopentenyl diphosphate + CO2 (R01121, EC 4.1.1.33). Catalysed by diphosphomevalonate decarboxylase: Mvd (122569862).
Step 7: Isopentenyl diphosphate <=> Dimethylallyl diphosphate (R01123, EC 5.3.3.2). Catalysed by isopentenyl-diphosphate Delta-isomerase: Idi (122576988).

Reaction sequence 2:
Step 1: Dimethylallyl diphosphate + Isopentenyl diphosphate <=> Geranyl diphosphate. Dimethylallyl diphosphate + Isopentenyl diphosphate <=> Diphosphate + Geranyl diphosphate (R01658, EC 2.5.1.1). Catalysed by farnesyl diphosphate synthase: Fpps (122572631); geranylgeranyl diphosphate synthase, type III: qm (122569731).
Step 2: Geranyl diphosphate + Isopentenyl diphosphate <=> trans,trans-Farnesyl diphosphate. Geranyl diphosphate + Isopentenyl diphosphate <=> Diphosphate + trans,trans-Farnesyl diphosphate (R02003, EC 2.5.1.10). Catalysed by farnesyl diphosphate synthase: Fpps; geranylgeranyl diphosphate synthase, type III: qm.
Step 3: trans,trans-Farnesyl diphosphate + Isopentenyl diphosphate <=> Geranylgeranyl diphosphate. trans,trans-Farnesyl diphosphate + Isopentenyl diphosphate <=> Diphosphate + Geranylgeranyl diphosphate (R02061, EC 2.5.1.29). Catalysed by geranylgeranyl diphosphate synthase, type III: qm.

Reaction sequence 3 (genes listed for only part of it):
Step 1: D-Ribulose 1,5-bisphosphate <=> 2-Phosphoglycolate + 3-Phospho-D-glycerate. Reaction R03140. No gene is listed for this step.
Step 2: 2-Phosphoglycolate <=> Glycolate. 2-Phosphoglycolate + H2O <=> Glycolate + Orthophosphate (R01334, EC 3.1.3.18). Catalysed by phosphoglycolate phosphatase: 122568374.
Step 3: Glycolate + Oxygen <=> Glyoxylate + Hydrogen peroxide (R00475, EC 1.1.3.15). Catalysed by (S)-2-hydroxy-acid oxidase: Hao (122567604).
Step 4: Hydrogen peroxide <=> Oxygen. 2 Hydrogen peroxide <=> Oxygen + 2 H2O (R00009, EC 1.11.1.6). Catalysed by catalase: Cat (122568667).
Step 5: From the product of step 3: Glyoxylate + L-Glutamate <=> 2-Oxoglutarate + Glycine. Glycine + 2-Oxoglutarate <=> Glyoxylate + L-Glutamate (R00372, EC 2.6.1.44). Catalysed by alanine-glyoxylate transaminase / (R)-3-amino-2-methylpropionate-pyruvate transaminase: 122572915; alanine-glyoxylate transaminase / serine-glyoxylate transaminase / serine-pyruvate transaminase: Agxt (122569429).
* Alternative to step 5: Glyoxylate => Glycine. L-Alanine + Glyoxylate <=> Pyruvate + Glycine (R00369, EC 2.6.1.44). Catalysed by alanine-glyoxylate transaminase / (R)-3-amino-2-methylpropionate-pyruvate transaminase: 122572915; alanine-glyoxylate transaminase / serine-glyoxylate transaminase / serine-pyruvate transaminase: Agxt.
Step 6: Glycine <=> L-Serine. 5,10-Methylenetetrahydrofolate + Glycine + H2O <=> Tetrahydrofolate + L-Serine (R00945, EC 2.1.2.1). Catalysed by glycine hydroxymethyltransferase: Shmt (122572340).
Step 7: L-Serine + Glyoxylate <=> Hydroxypyruvate + Glycine (R00588, EC 2.6.1.45). Catalysed by alanine-glyoxylate transaminase / serine-glyoxylate transaminase / serine-pyruvate transaminase: Agxt.
Step 8: Hydroxypyruvate <=> D-Glycerate. D-Glycerate + NAD+ <=> Hydroxypyruvate + NADH + H+ (R01388, EC 1.1.1.81). Catalysed by glyoxylate/hydroxypyruvate reductase: 122573201, 122573910. Alternatively: D-Glycerate + NADP+ <=> Hydroxypyruvate + NADPH + H+ (R01392, EC 1.1.1.79, 1.1.1.81). Catalysed by glyoxylate/hydroxypyruvate reductase: 122573201, 122573910.
Step 9: D-Glycerate <=> 3-Phospho-D-glycerate. Reaction R01514. No gene is listed for this step.
Step 10: From the product of step 7: Glycine <=> Ammonia. Glycine + Tetrahydrofolate + NAD+ <=> 5,10-Methylenetetrahydrofolate + Ammonia + CO2 + NADH + H+ (R01221, EC 1.4.1.27). Catalysed by glycine cleavage system P protein (glycine dehydrogenase): 122576243; dihydrolipoyl dehydrogenase: 122573854; glycine cleavage system T protein (aminomethyltransferase): 122575224; glycine cleavage system H protein: ppl (122569339).

Reaction sequence 4 (genes listed for only part of it):
Step 1: L-Glutamate <=> L-Glutamyl-tRNA(Glu). tRNA(Glu) + L-Glutamate + ATP <=> L-Glutamyl-tRNA(Glu) + Diphosphate + AMP (R05578, EC 6.1.1.17). Catalysed by glutamyl-tRNA synthetase: GluRS-m (122571757); bifunctional glutamyl/prolyl-tRNA synthetase: GluProRS (122577246).
Step 2: L-Glutamyl-tRNA(Glu) <=> (S)-4-Amino-5-oxopentanoate. Reaction R04109. No gene is listed for this step.
Step 3: (S)-4-Amino-5-oxopentanoate <=> 5-Aminolevulinate. Reaction R02272. No gene is listed for this step.
Step 4: 5-Aminolevulinate <=> Porphobilinogen. Reaction R00036. No gene is listed for this step.
Step 5: Porphobilinogen <=> Hydroxymethylbilane. 4 Porphobilinogen + H2O <=> Hydroxymethylbilane + 4 Ammonia (R00084, EC 2.5.1.61). Catalysed by hydroxymethylbilane synthase: l(3)02640 (122572553).
Step 6: Hydroxymethylbilane <=> Uroporphyrinogen III. Hydroxymethylbilane <=> Uroporphyrinogen III + H2O (R03165, EC 4.2.1.75). Catalysed by uroporphyrinogen-III synthase: Uros1 (122568023).
Step 7: Uroporphyrinogen III <=> Coproporphyrinogen III. Uroporphyrinogen III <=> Coproporphyrinogen III + 4 CO2 (R03197, EC 4.1.1.37). Catalysed by uroporphyrinogen decarboxylase: Urod (122567687).
Step 8: Coproporphyrinogen III <=> Protoporphyrinogen IX. Coproporphyrinogen III + Oxygen <=> Protoporphyrinogen IX + 2 CO2 + 2 H2O (R03220, EC 1.3.3.3). Catalysed by coproporphyrinogen III oxidase: Coprox (122575678).
Step 9: Protoporphyrinogen IX <=> Protoporphyrin. Protoporphyrinogen IX + 3 Oxygen <=> Protoporphyrin + 3 Hydrogen peroxide (R03222, EC 1.3.3.4). Catalysed by protoporphyrinogen/coproporphyrinogen III oxidase: Ppox (122572533).
Step 10: Protoporphyrin <=> Heme. Protoporphyrin + Fe2+ <=> Heme + 2 H+ (R00310, EC 4.98.1.1). Catalysed by protoporphyrin/coproporphyrin ferrochelatase: FeCH (122568257).

Reaction sequence 5 (genes listed for only part of it):
Step 1: Acetyl-CoA + Oxaloacetate <=> Citrate. Citrate + CoA <=> Acetyl-CoA + H2O + Oxaloacetate (R00351, EC 2.3.3.1). Catalysed by citrate synthase: 122568046, kdn (122573638), 122573639.
Step 2: Citrate <=> cis-Aconitate. Citrate <=> cis-Aconitate + H2O (R01325, EC 4.2.1.3). Catalysed by aconitate hydratase: 122574669, 122576087.
Step 3: cis-Aconitate <=> Isocitrate. Isocitrate <=> cis-Aconitate + H2O (R01900, EC 4.2.1.3). Catalysed by aconitate hydratase: 122574669, 122576087.
Step 4: Isocitrate <=> Glyoxylate. Reaction R00479. No gene is listed for this step.
Step 5: Acetyl-CoA + Glyoxylate => (S)-Malate. Reaction R00472 or R00473 then R10612. No gene is listed for this step.
Step 6: (S)-Malate <=> Oxaloacetate. (S)-Malate + NAD+ <=> Oxaloacetate + NADH + H+ (R00342, EC 1.1.1.37). Catalysed by malate dehydrogenase: Mdh1 (122566761), 122570093; malate dehydrogenase: Mdh2 (122570327), 122571343, 122574057.

Further reactions:
* 4,4-Dimethyl-5alpha-cholesta-8,14,24-trien-3beta-ol <=> 14-Demethyllanosterol. 14-Demethyllanosterol + NADP+ <=> 4,4-Dimethyl-5alpha-cholesta-8,14,24-trien-3beta-ol + NADPH + H+ (R05639, EC 1.3.1.70). Catalysed by Delta14-sterol reductase (lamin-B receptor): LBR (122567852).
* OPC8-CoA <=> trans-2-Enoyl-OPC8-CoA. OPC8-CoA + FAD <=> trans-2-Enoyl-OPC8-CoA + FADH2 (R07888, EC 1.3.3.6). Catalysed by acyl-CoA oxidase: 122571085, 122575783, 122575790, 122575805.
* OPC6-CoA <=> trans-2-Enoyl-OPC6-CoA. OPC6-CoA + FAD <=> trans-2-Enoyl-OPC6-CoA + FADH2 (R07892, EC 1.3.3.6). Catalysed by acyl-CoA oxidase: 122571085, 122575783, 122575790, 122575805.
* OPC4-CoA <=> trans-2-Enoyl-OPC4-CoA. OPC4-CoA + FAD <=> trans-2-Enoyl-OPC4-CoA + FADH2 (R07896, EC 1.3.3.6). Catalysed by acyl-CoA oxidase: 122571085, 122575783, 122575790, 122575805.
* 4-Coumarate <=> p-Coumaroyl-CoA. ATP + 4-Coumarate + CoA <=> AMP + Diphosphate + p-Coumaroyl-CoA (R01616, EC 6.2.1.12). Catalysed by 4-coumarate--CoA ligase: 122567935, 122569347, 122574424.
* 3-Methyl-2-oxobutanoic acid <=> L-Valine. L-Valine + 2-Oxoglutarate <=> 3-Methyl-2-oxobutanoic acid + L-Glutamate (R01214, EC 2.6.1.42). Catalysed by branched-chain amino acid aminotransferase: Bcat (122568602).
* (S)-3-Methyl-2-oxopentanoic acid <=> L-Isoleucine. L-Isoleucine + 2-Oxoglutarate <=> (S)-3-Methyl-2-oxopentanoic acid + L-Glutamate (R02199, EC 2.6.1.42). Catalysed by branched-chain amino acid aminotransferase: Bcat.
* Riboflavin <=> FMN. ATP + Riboflavin <=> ADP + FMN (R00549, EC 2.7.1.26). Catalysed by riboflavin kinase: Rfk (122572187).
* FMN <=> FAD. ATP + FMN <=> Diphosphate + FAD (R00161, EC 2.7.7.2). Catalysed by FAD synthetase: 122571653, 122573036.
* 4-Hydroxybenzoate + all-trans-Polyprenyl diphosphate <=> 4-Hydroxy-3-polyprenylbenzoate. all-trans-Polyprenyl diphosphate + 4-Hydroxybenzoate <=> 4-Hydroxy-3-polyprenylbenzoate + Diphosphate (R05000, EC 2.5.1.39). Catalysed by 4-hydroxybenzoate polyprenyltransferase: Coq2 (122568731).
* 2-Methoxy-6-all-trans-polyprenyl-1,4-benzoquinol <=> 5-Methoxy-2-methyl-3-(all-trans-polyprenyl)benzene-1,4-diol. S-Adenosyl-L-methionine + 2-Methoxy-6-all-trans-polyprenyl-1,4-benzoquinol <=> S-Adenosyl-L-homocysteine + 5-Methoxy-2-methyl-3-(all-trans-polyprenyl)benzene-1,4-diol (R09737, EC 2.1.1.201). Catalysed by 2-methoxy-6-polyprenyl-1,4-benzoquinol methylase: Coq5 (122567971).
* 5-Methoxy-2-methyl-3-(all-trans-polyprenyl)benzene-1,4-diol <=> 3-Demethylubiquinol. 5-Methoxy-2-methyl-3-(all-trans-polyprenyl)benzene-1,4-diol + Reduced acceptor + Oxygen <=> 3-Demethylubiquinol + Acceptor + H2O (R12067, EC 1.14.99.60). Catalysed by 3-demethoxyubiquinol 3-hydroxylase: Coq7 (122567333).
* D-Fructose 6-phosphate <=> D-Mannose 6-phosphate. D-Mannose 6-phosphate <=> D-Fructose 6-phosphate (R00772, EC 5.3.1.8). Catalysed by mannose-6-phosphate isomerase: Mpi (122571480).
* D-Mannose 6-phosphate <=> D-Mannose 1-phosphate (R01818, EC 5.4.2.8). Catalysed by phosphomannomutase: Pmm2 (122572558).
* D-Mannose 1-phosphate <=> GDP-mannose. GTP + D-Mannose 1-phosphate <=> Diphosphate + GDP-mannose (R00885, EC 2.7.7.13). Catalysed by mannose-1-phosphate guanylyltransferase: Gmppb (122572672), Gmppa (122575017).
* Glycine <=> 5-Aminolevulinate. Succinyl-CoA + Glycine <=> 5-Aminolevulinate + CoA + CO2 (R00830, EC 2.3.1.37). Catalysed by 5-aminolevulinate synthase: Alas (122573174).
* L-Methionine <=> S-Adenosyl-L-methionine. Orthophosphate + Diphosphate + S-Adenosyl-L-methionine <=> ATP + L-Methionine + H2O (R00177, EC 2.5.1.6). Catalysed by S-adenosylmethionine synthetase: Sam-S (122572240).
* L-Tryptophan <=> Tryptamine. L-Tryptophan <=> Tryptamine + CO2 (R00685, EC 4.1.1.105, 4.1.1.28). Catalysed by aromatic-L-amino-acid/L-tryptophan decarboxylase: 122573414, Ddc (122573606).
* Amylose <=> Starch (R02110, EC 2.4.1.18). Catalysed by 1,4-alpha-glucan branching enzyme: AGBE (122572062).
* Ammonia <=> L-Glutamine. ATP + L-Glutamate + Ammonia <=> ADP + Orthophosphate + L-Glutamine (R00253, EC 6.3.1.2). Catalysed by glutamine synthetase: Gs2 (122570738).
* L-Glutamine <=> Carbamoyl phosphate. 2 ATP + L-Glutamine + HCO3- + H2O <=> 2 ADP + Orthophosphate + L-Glutamate + Carbamoyl phosphate (R00575, EC 6.3.5.5). Catalysed by carbamoyl-phosphate synthase / aspartate carbamoyltransferase / dihydroorotase: rudimentary (122574071).
* N-(L-Arginino)succinate <=> L-Arginine. N-(L-Arginino)succinate <=> Fumarate + L-Arginine (R01086, EC 4.3.2.1). Catalysed by argininosuccinate lyase: Argl (122569795).
* L-Aspartate <=> beta-Alanine. L-Aspartate <=> beta-Alanine + CO2 (R00489, EC 4.1.1.11, 4.1.1.15). Catalysed by glutamate decarboxylase: Gad1 (122574035); sulfinoalanine decarboxylase / aspartate 1-decarboxylase: 122567417, 122575467, black (122576621).
* Phenylpyruvate <=> L-Phenylalanine. L-Phenylalanine + 2-Oxoglutarate <=> Phenylpyruvate + L-Glutamate (R00694, EC 2.6.1.1, 2.6.1.5). Catalysed by tyrosine aminotransferase: Tat (122573292); aspartate aminotransferase, cytoplasmic: Got1 (122575978); aspartate aminotransferase, mitochondrial: Got2 (122577942).
* trans,trans-Farnesyl diphosphate <=> ditrans,polycis-Polyprenyl diphosphate. trans,trans-Farnesyl diphosphate + n Isopentenyl diphosphate <=> ditrans,polycis-Polyprenyl diphosphate + n Diphosphate (R05556, EC 2.5.1.87). Catalysed by ditrans,polycis-polyprenyl diphosphate synthase: Dhdds (122573888); dehydrodolichyl diphosphate syntase complex subunit NUS1: Tango14 (122577225).
* trans,trans-Farnesyl diphosphate <=> all-trans-Decaprenyl diphosphate. trans,trans-Farnesyl diphosphate + 7 Isopentenyl diphosphate <=> all-trans-Decaprenyl diphosphate + 7 Diphosphate (R09249, EC 2.5.1.91). Catalysed by decaprenyl-diphosphate synthase subunit 1: qless (122576096); decaprenyl-diphosphate synthase subunit 2: Pdss2 (122572081).
* trans,trans-Farnesyl diphosphate <=> S-Farnesyl protein. trans,trans-Farnesyl diphosphate + Protein-cysteine <=> S-Farnesyl protein + Diphosphate (R09844, EC 2.5.1.58). Catalysed by protein farnesyltransferase subunit beta: Fntb (122576037); protein farnesyltransferase/geranylgeranyltransferase type-1 subunit alpha: Fnta (122567132).
* S-Farnesyl protein <=> Protein C-terminal S-farnesyl-L-cysteine. S-Farnesyl protein + H2O <=> Protein C-terminal S-farnesyl-L-cysteine + Peptide (R09845, EC 3.4.24.84). Catalysed by STE24 endopeptidase: 122567318; intramembrane prenyl-peptidase: Sras (122567779).
* Protein C-terminal S-farnesyl-L-cysteine <=> Protein C-terminal S-farnesyl-L-cysteine methyl ester. S-Adenosyl-L-methionine + Protein C-terminal S-farnesyl-L-cysteine <=> S-Adenosyl-L-homocysteine + Protein C-terminal S-farnesyl-L-cysteine methyl ester (R04496, EC 2.1.1.100). Catalysed by protein-S-isoprenylcysteine O-methyltransferase: ste14 (122576588).
* Farnesylcysteine <=> 2-trans,6-trans-Farnesal. Farnesylcysteine + Oxygen + H2O <=> 2-trans,6-trans-Farnesal + L-Cysteine + Hydrogen peroxide (R09562, EC 1.8.3.5, 1.8.3.6). Catalysed by prenylcysteine oxidase / farnesylcysteine lyase: 122573885.
* Acyl-carrier protein + Malonyl-CoA <=> Malonyl-[acyl-carrier protein]. Malonyl-CoA + Acyl-carrier protein <=> CoA + Malonyl-[acyl-carrier protein] (R01626, EC 2.3.1.39). Catalysed by [acyl-carrier-protein] S-malonyltransferase: beg (122578038).
* Acetyl-CoA + Oxaloacetate <=> Citrate. ATP + Citrate + CoA <=> ADP + Orthophosphate + Acetyl-CoA + Oxaloacetate (R00352, EC 2.3.3.8). Catalysed by ATP citrate (pro-S)-lyase: ATPCL (122574930).
* Acetyl-CoA <=> Malonyl-CoA. ATP + Acetyl-CoA + HCO3- <=> ADP + Orthophosphate + Malonyl-CoA (R00742, EC 6.4.1.2). Catalysed by acetyl-CoA carboxylase / biotin carboxylase 1: ACC (122573463).
* Acetaldehyde <=> Acetate. Acetaldehyde + NAD+ + H2O <=> Acetate + NADH + H+ (R00710, EC 1.2.1.3). Catalysed by aldehyde dehydrogenase (NAD+): Aldh (122570023), 122577193; aldehyde dehydrogenase family 7 member A1: Aldh7A1 (122570890).
* Acetate <=> Acetyl-CoA. ATP + Acetate + CoA <=> AMP + Diphosphate + Acetyl-CoA (R00235, EC 6.2.1.1). Catalysed by acetyl-CoA synthetase: AcCoAS (122569345).
* Propanoyl-CoA + Acetyl-CoA <=> 2-Methylacetoacetyl-CoA. Propanoyl-CoA + Acetyl-CoA <=> CoA + 2-Methylacetoacetyl-CoA (R00927, EC 2.3.1.16). Catalysed by acetyl-CoA acyltransferase 2: yip2; acetyl-CoA acyltransferase: Mtpbeta.
* trans-Cinnamate <=> Cinnamoyl-CoA. ATP + trans-Cinnamate + CoA <=> AMP + Diphosphate + Cinnamoyl-CoA (R02255, EC 6.2.1.12). Catalysed by 4-coumarate--CoA ligase: 122567935, 122569347, 122574424.
* Acetaldehyde <=> Acetate. Acetaldehyde + NADP+ + H2O <=> Acetate + NADPH + H+ (R00711, EC 1.2.1.5). Catalysed by aldehyde dehydrogenase (NAD(P)+): Aldh-III (122570717).
* Very-long-chain acyl-CoA + Malonyl-CoA <=> Very-long-chain 3-oxoacyl-CoA. Very-long-chain acyl-CoA + Malonyl-CoA <=> Very-long-chain 3-oxoacyl-CoA + CO2 + CoA (R10825, EC 2.3.1.199). Catalysed by elongation of very long chain fatty acids protein 6: 122571310, 122571706, 122574027, 122576174, 122576219, Baldspot (122576281), 122576462, 122576465, 122576466, 122577054; elongation of very long chain fatty acids protein 4: 122568695; elongation of very long chain fatty acids protein 7: 122567418, 122573411, 122573526, 122573535, 122573537, sit (122573774).
* Malonyl-CoA <=> Dodecanoyl-[acyl-carrier protein]. Malonyl-CoA + Acetyl-CoA <=> Dodecanoyl-[acyl-carrier protein] (R11671). Catalysed by [acyl-carrier-protein] S-malonyltransferase: beg.
* 4-Hydroxybenzoate + all-trans-Nonaprenyl diphosphate <=> 3-Nonaprenyl-4-hydroxybenzoate. all-trans-Nonaprenyl diphosphate + 4-Hydroxybenzoate <=> Diphosphate + 3-Nonaprenyl-4-hydroxybenzoate (R07273, EC 2.5.1.39). Catalysed by 4-hydroxybenzoate polyprenyltransferase: Coq2.
* L-Aspartate <=> Oxaloacetate. L-Aspartate + 2-Oxoglutarate <=> Oxaloacetate + L-Glutamate (R00355, EC 2.6.1.1). Catalysed by aspartate aminotransferase, cytoplasmic: Got1; aspartate aminotransferase, mitochondrial: Got2.
* Pyruvate <=> Phosphoenolpyruvate. ATP + Pyruvate <=> ADP + Phosphoenolpyruvate (R00200, EC 2.7.1.40). Catalysed by pyruvate kinase: 122566739, 122566741.
* Pyruvate <=> Acetyl-CoA. Pyruvate + CoA + NAD+ <=> Acetyl-CoA + CO2 + NADH + H+ (R00209, EC 1.2.1.104). Catalysed by pyruvate dehydrogenase E1 component subunit alpha: 122569471, 122573557; pyruvate dehydrogenase E1 component subunit beta: Pdhb (122575422); dihydrolipoyl dehydrogenase: 122573854; pyruvate dehydrogenase E2 component (dihydrolipoyllysine-residue acetyltransferase): 122568139, muc (122572446).
* Oxaloacetate <=> Phosphoenolpyruvate. GTP + Oxaloacetate <=> GDP + Phosphoenolpyruvate + CO2 (R00431, EC 4.1.1.32). Catalysed by phosphoenolpyruvate carboxykinase (GTP): 122566067.
* Oxaloacetate <=> Phosphoenolpyruvate. ITP + Oxaloacetate <=> IDP + Phosphoenolpyruvate + CO2 (R00726, EC 4.1.1.32). Catalysed by phosphoenolpyruvate carboxykinase (GTP): 122566067.
* Caffeate <=> Caffeoyl-CoA. ATP + Caffeate + CoA <=> AMP + Diphosphate + Caffeoyl-CoA (R01943, EC 6.2.1.12). Catalysed by 4-coumarate--CoA ligase: 122567935, 122569347, 122574424.
* Ferulate <=> Feruloyl-CoA. ATP + Ferulate + CoA <=> AMP + Diphosphate + Feruloyl-CoA (R02194, EC 6.2.1.12). Catalysed by 4-coumarate--CoA ligase: 122567935, 122569347, 122574424.
* Sinapyl alcohol <=> Syringyl lignin (R03919, EC 1.11.1.7). Catalysed by peroxidase: 122570927; peroxiredoxin 6: Prx6a (122573990).
* Sinapate <=> Sinapoyl-CoA. ATP + Sinapate + CoA <=> AMP + Diphosphate + Sinapoyl-CoA (R02221, EC 6.2.1.12). Catalysed by 4-coumarate--CoA ligase: 122567935, 122569347, 122574424.
* 5-Hydroxyferulic acid <=> 5-Hydroxyferuloyl-CoA. 5-Hydroxyferulic acid + CoA + ATP <=> 5-Hydroxyferuloyl-CoA + AMP + Diphosphate (R06583, EC 6.2.1.12). Catalysed by 4-coumarate--CoA ligase: 122567935, 122569347, 122574424.
* 3,4-Dihydroxy-L-phenylalanine <=> Dopamine. 3,4-Dihydroxy-L-phenylalanine <=> Dopamine + CO2 (R02080, EC 4.1.1.28). Catalysed by aromatic-L-amino-acid/L-tryptophan decarboxylase: 122573414, Ddc.
* Dopamine <=> 3,4-Dihydroxyphenylacetaldehyde. Dopamine + H2O + Oxygen <=> 3,4-Dihydroxyphenylacetaldehyde + Ammonia + Hydrogen peroxide (R04300, EC 1.4.3.4). Catalysed by monoamine oxidase: 122573732.
* L-Tyrosine <=> 3-(4-Hydroxyphenyl)pyruvate. L-Tyrosine + 2-Oxoglutarate <=> 3-(4-Hydroxyphenyl)pyruvate + L-Glutamate (R00734, EC 2.6.1.1, 2.6.1.5). Catalysed by tyrosine aminotransferase: Tat; aspartate aminotransferase, cytoplasmic: Got1; aspartate aminotransferase, mitochondrial: Got2.
* L-Tyrosine <=> Tyramine. L-Tyrosine <=> Tyramine + CO2 (R00736, EC 4.1.1.28). Catalysed by aromatic-L-amino-acid/L-tryptophan decarboxylase: 122573414, Ddc.
* L-Tyrosine <=> 3,4-Dihydroxy-L-phenylalanine. L-Tyrosine + Tetrahydrobiopterin + Oxygen <=> 3,4-Dihydroxy-L-phenylalanine + 4a-Hydroxytetrahydrobiopterin (R07212, EC 1.14.16.2). Catalysed by tyrosine 3-monooxygenase: ple (122568852).
* Coniferyl alcohol <=> Guaiacyl lignin (R02596, EC 1.11.1.7). Catalysed by peroxidase: 122570927; peroxiredoxin 6: Prx6a.
* 4-Coumaryl alcohol <=> p-Hydroxyphenyl lignin (R04007, EC 1.11.1.7). Catalysed by peroxidase: 122570927; peroxiredoxin 6: Prx6a.
* Dimethylallyl diphosphate <=> tRNA containing 6-isopentenyladenosine. Dimethylallyl diphosphate + tRNA adenine <=> Diphosphate + tRNA containing 6-isopentenyladenosine (R01122, EC 2.5.1.75). Catalysed by tRNA dimethylallyltransferase: 122572971.
* Menaquinol <=> 2,3-Epoxymenaquinone. 2,3-Epoxymenaquinone + Gla protein + H2O <=> Menaquinol + Gla protein precursor + CO2 + Oxygen (R09991, EC 4.1.1.90). Catalysed by vitamin K-dependent gamma-carboxylase: GC (122573975).
* Menaquinone <=> 2,3-Epoxymenaquinone. 2,3-Epoxymenaquinone + Dithiothreitol <=> Menaquinone + Oxidized dithiothreitol + H2O (R09992, EC 1.17.4.4). Catalysed by vitamin-K-epoxide reductase (warfarin-sensitive): Vkor (122572804).
* Phylloquinone <=> Vitamin K1 epoxide. Phylloquinone + Oxidized dithiothreitol + H2O <=> Vitamin K1 epoxide + Dithiothreitol (R03511, EC 1.17.4.4). Catalysed by vitamin-K-epoxide reductase (warfarin-sensitive): Vkor.
* Phylloquinol <=> Vitamin K1 epoxide. Gla protein + Vitamin K1 epoxide + H2O <=> Gla protein precursor + Phylloquinol + CO2 + Oxygen (R05144, EC 4.1.1.90). Catalysed by vitamin K-dependent gamma-carboxylase: GC.
* L-Histidine <=> Histamine. L-Histidine <=> Histamine + CO2 (R01167, EC 4.1.1.22). Catalysed by histidine decarboxylase: Hdc (122568756).
* L-Glutamate <=> 2-Oxoglutarate. 2 L-Glutamate + NAD+ <=> L-Glutamine + 2-Oxoglutarate + NADH + H+ (R00093, EC 1.4.1.14). Catalysed by glutamate synthase (NADH): 122565625.
* 2-Oxoglutarate <=> Succinyl-CoA. 2-Oxoglutarate + CoA + NAD+ <=> Succinyl-CoA + CO2 + NADH + H+ (R08549, EC 1.2.1.105). Catalysed by 2-oxoglutarate dehydrogenase E1 component: 122571124, Nc73EF (122572008); dihydrolipoyl dehydrogenase: 122573854; 2-oxoglutarate dehydrogenase E2 component (dihydrolipoamide succinyltransferase): 122567576.
* L-Glutamate <=> L-Glutamyl 5-phosphate. ATP + L-Glutamate <=> ADP + L-Glutamyl 5-phosphate (R00239, EC 2.7.2.11). Catalysed by delta-1-pyrroline-5-carboxylate synthetase: P5CS (122571459).
* Uroporphyrinogen I <=> Coproporphyrinogen I. Uroporphyrinogen I <=> Coproporphyrinogen I + 4 CO2 (R04972, EC 4.1.1.37). Catalysed by uroporphyrinogen decarboxylase: Urod.
* Coproporphyrinogen III <=> Coproporphyrin III. Coproporphyrinogen III + 3 Oxygen <=> Coproporphyrin III + 3 Hydrogen peroxide (R04178, EC 1.3.3.15). Catalysed by protoporphyrinogen/coproporphyrinogen III oxidase: Ppox.
* Heme <=> Biliverdin. Heme + 3 [Reduced NADPH---hemoprotein reductase] + 3 Oxygen <=> Biliverdin + CO + Fe2+ + 3 [Oxidized NADPH---hemoprotein reductase] + 3 H2O (R00311, EC 1.14.14.18). Catalysed by heme oxygenase 2: Ho (122569999).
* Heme <=> Heme O. Heme + H2O + trans,trans-Farnesyl diphosphate <=> Heme O + Diphosphate (R07411, EC 2.5.1.141). Catalysed by heme o synthase: Cox10 (122569486).
* Heme O <=> Heme A. Heme O + H2O + 2 Acceptor <=> Heme A + 2 Reduced acceptor (R07412, EC 1.17.99.9). Catalysed by heme a synthase: 122575420.
* 3-Phospho-D-glycerate <=> 3-Phospho-D-glyceroyl phosphate. ATP + 3-Phospho-D-glycerate <=> ADP + 3-Phospho-D-glyceroyl phosphate (R01512, EC 2.7.2.3). Catalysed by phosphoglycerate kinase: Pgk (122573385).
* 3-Phospho-D-glycerate <=> 3-Phosphonooxypyruvate. 3-Phospho-D-glycerate + NAD+ <=> 3-Phosphonooxypyruvate + NADH + H+ (R01513, EC 1.1.1.95). Catalysed by D-3-phosphoglycerate dehydrogenase / 2-oxoglutarate reductase: 122576692.
* L-Serine <=> Pyruvate. L-Serine <=> Pyruvate + Ammonia (R00220, EC 4.3.1.19). Catalysed by threonine dehydratase: 122567944.
* L-Serine <=> O-Phospho-L-serine. O-Phospho-L-serine + H2O <=> L-Serine + Orthophosphate (R00582, EC 3.1.3.3). Catalysed by phosphoserine phosphatase: aay (122569703).
* O-Phospho-L-serine <=> 3-Phosphonooxypyruvate. O-Phospho-L-serine + 2-Oxoglutarate <=> 3-Phosphonooxypyruvate + L-Glutamate (R04173, EC 2.6.1.52). Catalysed by phosphoserine aminotransferase: 122567137.
* L-Serine <=> L-Cysteine. L-Serine + Hydrogen sulfide <=> L-Cysteine + H2O (R00891, EC 4.2.1.22). Catalysed by cystathionine beta-synthase: Cbs (122574643).
* L-Serine <=> L-Cystathionine. L-Serine + L-Homocysteine <=> L-Cystathionine + H2O (R01290, EC 4.2.1.22). Catalysed by cystathionine beta-synthase: Cbs.
* L-Cystathionine <=> L-Cysteine. L-Cystathionine + H2O <=> L-Cysteine + Ammonia + 2-Oxobutanoate (R01001, EC 4.4.1.1). Catalysed by cystathionine gamma-lyase: Cth (122573887).
* L-Cystathionine <=> L-Homocysteine. L-Cystathionine + H2O <=> L-Homocysteine + Ammonia + Pyruvate (R01286, EC 4.4.1.13). Catalysed by kynurenine---oxoglutarate transaminase / cysteine-S-conjugate beta-lyase / glutamine---phenylpyruvate transaminase: Kyat (122565840).
* 2-Oxo-5-methylthiopentanoic acid <=> Homomethionine. 2-Oxo-5-methylthiopentanoic acid + L-Amino acid <=> Homomethionine + 2-Oxo acid (R08622, EC 2.6.1.-). Catalysed by branched-chain amino acid aminotransferase: Bcat.
* L-Homocysteine <=> L-Methionine. S-Methyl-L-methionine + L-Homocysteine <=> 2 L-Methionine (R11063, EC 2.1.1.10). Catalysed by homocysteine S-methyltransferase: 122567054, 122567055.
* D-Glycerate <=> 2-Phospho-D-glycerate. D-Glycerate + ATP <=> 2-Phospho-D-glycerate + ADP (R08572, EC 2.7.1.165). Catalysed by glycerate 2-kinase: 122568905, 122570501.
* 2-Phospho-D-glycerate <=> Phosphoenolpyruvate. 2-Phospho-D-glycerate <=> Phosphoenolpyruvate + H2O (R00658, EC 4.2.1.11). Catalysed by enolase 1/2/3: 122569349, Eno (122574165).
* 2-Phospho-D-glycerate <=> 3-Phospho-D-glycerate (R01518, EC 5.4.2.11). Catalysed by 2,3-bisphosphoglycerate-dependent phosphoglycerate mutase: Pglym78 (122576099).
* Ammonia <=> L-Glutamine. L-Glutamine + H2O <=> L-Glutamate + Ammonia (R00256, EC 3.5.1.2, 6.3.5.5). Catalysed by glutaminase: GLS (122571030); carbamoyl-phosphate synthase / aspartate carbamoyltransferase / dihydroorotase: rudimentary.
* L-Proline <=> (S)-1-Pyrroline-5-carboxylate. L-Proline + NAD+ <=> (S)-1-Pyrroline-5-carboxylate + NADH + H+ (R01248, EC 1.5.1.2). Catalysed by pyrroline-5-carboxylate reductase: P5cr (122567097), 122573620.
* L-Proline <=> (S)-1-Pyrroline-5-carboxylate. L-Proline + NADP+ <=> (S)-1-Pyrroline-5-carboxylate + NADPH + H+ (R01251, EC 1.5.1.2). Catalysed by pyrroline-5-carboxylate reductase: P5cr, 122573620.
* L-Proline <=> (S)-1-Pyrroline-5-carboxylate. L-Proline + Quinone <=> (S)-1-Pyrroline-5-carboxylate + Hydroquinone (R01253, EC 1.5.5.2). Catalysed by proline dehydrogenase: slgA (122566874).
* ATP + Glycerol <=> ADP + sn-Glycerol 3-phosphate (R00847, EC 2.7.1.30). Catalysed by glycerol kinase: Gk1 (122565796), Gk2 (122566771), 122569541, 122575041.
* ATP + Glycerone <=> ADP + Glycerone phosphate (R01011, EC 2.7.1.29). Catalysed by triose/dihydroxyacetone kinase / FAD-AMP lyase (cyclizing): 122566187.
* ADP <=> ATP. ATP + H2O <=> ADP + Orthophosphate (R00086, EC 3.6.1.15). Catalysed by nucleoside-triphosphatase: 122576989.
* ATP + 1-Acylglycerol <=> ADP + 1-Acyl-sn-glycerol 3-phosphate (R02757, EC 2.7.1.94). Catalysed by acylglycerol kinase: Mulk (122566965).
* Links 1-Acylglycerol and Glycerol. 1-Acylglycerol + H2O <=> Glycerol + Fatty acid (R01351, EC 3.1.1.23). Catalysed by abhydrolase domain-containing protein 16A: 122568941.
* Links Glycerol and D-Glyceraldehyde. Glycerol + NAD+ <=> D-Glyceraldehyde + NADH + H+ (R01036, EC 1.1.1.21). Catalysed by aldehyde reductase: 122575592, 122575593, 122575594, 122575595.
* Links D-Glyceraldehyde and D-Glycerate. D-Glyceraldehyde + NAD+ + H2O <=> D-Glycerate + NADH + H+ (R01752, EC 1.2.1.3). Catalysed by aldehyde dehydrogenase (NAD+): Aldh, 122577193; aldehyde dehydrogenase family 7 member A1: Aldh7A1.
* Links Triacylglycerol and 1,2-Diacyl-sn-glycerol. Triacylglycerol + H2O <=> 1,2-Diacyl-sn-glycerol + Fatty acid (R02250, EC 3.1.1.3). Catalysed by pancreatic triacylglycerol lipase: 122573493, 122576389, 122576580; pancreatic lipase-related protein 1: 122568462; patatin-like phospholipase domain-containing protein 2: bmm (122568718).
* 1,2-Diacyl-sn-glycerol <=> Phosphatidate. Phosphatidate + H2O <=> 1,2-Diacyl-sn-glycerol + Orthophosphate (R02239, EC 3.1.3.4). Catalysed by phospholipid phosphatase: wun (122572555), 122577931; phosphatidate phosphatase LPIN: Lpin (122571876); diacylglycerol diphosphate phosphatase / phosphatidate phosphatase: 122575817.
* Phosphatidylserine <=> Phosphatidylethanolamine. Phosphatidylserine <=> Phosphatidylethanolamine + CO2 (R02055, EC 4.1.1.65). Catalysed by phosphatidylserine decarboxylase: Pisd (122573458).
* Phosphatidylethanolamine <=> Phosphatidate. Phosphatidylethanolamine + H2O <=> Ethanolamine + Phosphatidate (R02051, EC 3.1.4.4). Catalysed by phospholipase D1/2: Pld (122573508); phospholipase D3/4: 122568881.
* Phosphatidate <=> CDP-diacylglycerol. CTP + Phosphatidate <=> Diphosphate + CDP-diacylglycerol (R01799, EC 2.7.7.41). Catalysed by phosphatidate cytidylyltransferase: Cds (122571967).
* Phosphatidylcholine <=> Phosphatidate. Phosphatidylcholine + H2O <=> Phosphatidate + Choline (R01310, EC 3.1.4.4). Catalysed by phospholipase D1/2: Pld; phospholipase D3/4: 122568881.
* Phosphatidate <=> 1-Acyl-sn-glycerol 3-phosphate. Phosphatidate + CoA <=> 1-Acyl-sn-glycerol 3-phosphate + Acyl-CoA (R02241, EC 2.3.1.51). Catalysed by lysophosphatidate acyltransferase: Agpat1 (122565735); lysocardiolipin and lysophospholipid acyltransferase: 122568056; lysophospholipid acyltransferase 1/2: oys (122568190); lysophosphatidic acid acyltransferase / lysophosphatidylinositol acyltransferase: 122567684.
* 1,2-Diacyl-sn-glycerol <=> Phosphatidate. ATP + 1,2-Diacyl-sn-glycerol <=> ADP + Phosphatidate (R02240, EC 2.7.1.107). Catalysed by diacylglycerol kinase (ATP): 122567131, rdgA (122568244), 122571751, Dgk (122572584), Dgkepsilon (122574868).
* Links Triacylglycerol and 1,2-Diacyl-sn-glycerol. Triacylglycerol + CoA <=> 1,2-Diacyl-sn-glycerol + Acyl-CoA (R02251, EC 2.3.1.20). Catalysed by diacylglycerol O-acyltransferase 1: mdy (122574321).

Name of this pathway: Biosynthesis of secondary metabolites - Bombus pyrosoma
KEGG pathway bpyo01110
Class: Pathway map
